A KEGG organism pathway
Organism: Myroides odoratus (Prokaryotes > Bacteria > Bacteroidota > Myroides)
Derived from the reference map by orthology, which does not show that the pathway is active here.

Reactions
4-Methylbenzyl alcohol => p-Tolualdehyde. 4-Methylbenzyl alcohol + NAD+ <=> p-Tolualdehyde + NADH + H+ (R05282, EC 1.1.1.90). Catalysed by aryl-alcohol dehydrogenase: I6I89_07325.
2-Methylbenzyl alcohol => 2-Methylbenzaldehyde. 2-Methylbenzyl alcohol + NAD+ <=> 2-Methylbenzaldehyde + NADH + H+ (R05348, EC 1.1.1.90). Catalysed by aryl-alcohol dehydrogenase: I6I89_07325.
3-Methylbenzyl alcohol => 3-Methylbenzaldehyde. 3-Methylbenzyl alcohol + NAD+ <=> 3-Methylbenzaldehyde + NADH + H+ (R05347, EC 1.1.1.90). Catalysed by aryl-alcohol dehydrogenase: I6I89_07325.
Benzyl alcohol => Benzaldehyde. Benzyl alcohol + NAD+ <=> Benzaldehyde + NADH + H+ (R01763, EC 1.1.1.90). Catalysed by aryl-alcohol dehydrogenase: I6I89_07325.

The pathway described above: Degradation of aromatic compounds - Myroides odoratus
KEGG pathway moa01220
Class: Pathway map
